NT5075 (franciscozorrilla/melanie_screen_GEMs): Amino acids and related molecules
Organism: an organism or community that the file does not name
4 reactions and 3 genes.
The model file names no subsystems; reactions are grouped by the subsystem or pathway that their identifiers have in BiGG, VMH, KEGG or MetaCyc, so a group may be only a fragment of its pathway.

1. Dihydroxy acid dehydratase  2 3 dihydroxy 3 methylpentanoate (DHAD3)
   (R)-2,3-Dihydroxy-3-methylpentanoate → H2O + R 2 Oxo 3 methylpentanoate  (cytosol)
   Genes: NC_012780_1_183

2. Isoleucine dehydrogenase (ILEDHr), EC 1.4.1.20, 1.4.1.9
   H2O + L-Isoleucine + NAD+ ⇌ H+ + NADH + Ammonium + R 2 Oxo 3 methylpentanoate  (cytosol)

3. Imidazole glycerol 3 phosphate synthase (IG3PS_1), EC 2.4.2.-, 4.1.3.-, 4.3.2.
   L-Glutamine + 5-[(5-phospho-1-deoxyribulos-1-ylamino)methylideneamino]-1-(5-phosphoribosyl)imidazole-4-carboxamide → 5-Amino-1-(5-Phospho-D-ribosyl)imidazole-4-carboxamide + D-erythro-1-(Imidazol-4-yl)glycerol 3-phosphate + L-Glutamate + 2 H+  (cytosol)
   Genes: NC_012778_1_818

4. Imidazoleglycerol phosphate dehydratase (IGPDH_1), EC 4.2.1.19
   D-erythro-1-(Imidazol-4-yl)glycerol 3-phosphate + H+ → H2O + 3-(Imidazol-4-yl)-2-oxopropyl phosphate  (cytosol)
   Genes: NC_012778_1_948

Genes: NC_012780_1_183, NC_012778_1_818, NC_012778_1_948